One subsystem of SRR9222366.asm1 (Gibbons-Lab/2021_microbiome_course_data), a genome-scale metabolic model of an organism or community that the file does not name: 51 reactions and 4 genes.
The model file names no subsystems; reactions are grouped by the subsystem or pathway that their identifiers have in BiGG, VMH, KEGG or MetaCyc, so a group may be only a fragment of its pathway.

- 1,4-alpha-D-glucan [extracellular space] → 1,4-alpha-D-glucan [periplasm]. 1,4-alpha-D-glucan transport via diffusion (extracellular to periplasm) irreversible (EC 2.4.1.161), no gene assigned.
- 2,5-diketo-D-gluconate [extracellular space] ⇌ 2,5-diketo-D-gluconate [periplasm]. 2 5 diketo D gluconate transport via diffusion  extracellular to periplasm, no gene assigned.
- 2-Dehydro-D-gluconate [extracellular space] ⇌ 2-Dehydro-D-gluconate [periplasm]. Ketogluconate transport via diffusion  extracellular to periplasm, no gene assigned.
- 3-Methylbutanoic acid [extracellular space] ⇌ 3-Methylbutanoic acid [periplasm]. 3-methylbutanoic acid transport via diffusion (extracellular to periplasm), no gene assigned.
- 4 Oxopentanoate [extracellular space] ⇌ 4 Oxopentanoate [periplasm]. 4 Oxopentanoate transport via diffusion, no gene assigned.
- Adenosine [extracellular space] ⇌ Adenosine [periplasm]. Adenosine transport via diffusion (extracellular to periplasm), no gene assigned.
- Ampicillin [extracellular space] ⇌ Ampicillin [periplasm]. Ampicilin transport  extracellular, no gene assigned.
- Arsenate [extracellular space] ⇌ Arsenate [periplasm]. Arsenate transporter (extracellular to periplasm), no gene assigned.
- Beta Alaninamide [extracellular space] ⇌ Beta Alaninamide [periplasm]. Beta Alaninamide transport via diffusion  extracellular to periplasm, no gene assigned.
- Benzoate [extracellular space] ⇌ Benzoate [periplasm]. Benzoate transport via diffusion (extracellular to periplasm), no gene assigned.
- L-Carnosine [extracellular space] ⇌ L-Carnosine [periplasm]. L Carnosine transport via diffusion  extracellular to periplasm, no gene assigned.
- Chloramphenicol [periplasm] + H+ [periplasm] → Chloramphenicol [extracellular space] + H+ [cytosol]. Chloramphenicol transport via TolC system, encoded by (k79_200_2 and k79_3914_2) or (k79_200_2 and k79_3914_2 and k79_6414_1).
- Carbon monoxide [extracellular space] ⇌ Carbon monoxide [periplasm]. Co transport via diffusion (extracellular to periplasm), spontaneous (no gene).
- Creatine cytosol [extracellular space] ⇌ Creatine cytosol [periplasm]. Creatine transport via diffusion  extracellular to periplasm, no gene assigned.
- Creatinine [extracellular space] ⇌ Creatinine [periplasm]. Creatinine transport via diffusion  extracellular to periplasm, no gene assigned.
- Doxorubicin [periplasm] + H+ [periplasm] → Doxorubicin [extracellular space] + H+ [cytosol]. Doxorubicin transport via TolC system, encoded by k79_200_2 and k79_3914_2.
- Fe(III)dicitrate [extracellular space] + H+ [periplasm] → Fe(III)dicitrate [periplasm] + H+ [cytosol]. Ferric-dicitrate transport via ton system (extracellular), encoded by k79_8239_2.
- Fe-enterobactin [extracellular space] + H+ [periplasm] → Fe-enterobactin [periplasm] + H+ [cytosol]. Fe-enterobactin transport via ton system (extracellular), encoded by k79_8239_2.
- Fusidic acid [periplasm] + H+ [periplasm] → Fusidic acid [extracellular space] + H+ [cytosol]. Fusidic acid transport via TolC system, encoded by k79_200_2 and k79_3914_2.
- Glycylglycine [extracellular space] ⇌ Glycylglycine [periplasm]. L Glycinylglycine transport via diffusion  extracellular to periplasm, no gene assigned.
- Bicarbonate [extracellular space] ⇌ Bicarbonate [periplasm]. Bicarbonate transport via diffusion (extracellular to periplasm), no gene assigned.
- Heptanoate [extracellular space] → Heptanoate [periplasm]. Heptanoate transport via diffusion  extracellular to periplasm, no gene assigned.
- Indole 3 acetate [periplasm] ⇌ Indole 3 acetate [extracellular space]. Indole 3 acetate transport  exterior, no gene assigned.
- Maltose [extracellular space] → Maltose [periplasm]. MaltoseMaltotriose transport via diffusion (extracellular to periplasm) irreversible, no gene assigned.
- M-Xylene [extracellular space] ⇌ M-Xylene [periplasm]. M xylene  outer membrane porin transport, no gene assigned.
- Nitrogen [extracellular space] ⇌ Nitrogen [periplasm]. Nitrogen exchange, diffusion (extra-organism to periplasm), no gene assigned.
- Pentanesulfonate [extracellular space] ⇌ Pentanesulfonate [periplasm]. Pentasulfonate transport via diffusion  extracellular to periplasm, no gene assigned.
- 10 Phenyldecanoic acid [extracellular space] → 10 Phenyldecanoic acid [periplasm]. 1  Phenyldecanoic acid transport via diffusion  extracellular to periplasm, no gene assigned.
- 7 Phenylheptanoic acid [extracellular space] → 7 Phenylheptanoic acid [periplasm]. 7 Phenylheptanoic acid transport via diffusion  extracellular to periplasm, no gene assigned.
- 6 Phenylhexanoic acid [extracellular space] → 6 Phenylhexanoic acid [periplasm]. 6 Phenylhexanoic transport via diffusion  extracellular to periplasm, no gene assigned.
- Protoheme [periplasm] → Protoheme [extracellular space]. Protoheme transport irreversible out via diffusion (periplasm to extracellular), no gene assigned.
- 9 Phenylnonanoic acid [extracellular space] → 9 Phenylnonanoic acid [periplasm]. 9 Phenylnonanoic acid transport via diffusion  extracellular to periplasm, no gene assigned.
- 8 Phenyloctanoic acid [extracellular space] → 8 Phenyloctanoic acid [periplasm]. 8 Phenyloctanoic acid transport via diffusion  extracellular to periplasm, no gene assigned.
- 5 phenylvaleric acid [extracellular space] → 5 phenylvaleric acid [periplasm]. 5 Phenylvaleric acid transport via diffusion  extracellular to periplasm, no gene assigned.
- 1-Propanol [extracellular space] ⇌ 1-Propanol [periplasm]. Propanol transport via diffusion (extracellular to periplasm), no gene assigned.
- Pentanoate [extracellular space] ⇌ Pentanoate [periplasm]. Pentanoate transport via diffusion (extracellular to periplasm), no gene assigned.
- P-methyltoluene [extracellular space] ⇌ P-methyltoluene [periplasm]. P xylene  outer membrane porin transport, no gene assigned.
- 3 Hydroxytetradecanoic acid [periplasm] ⇌ 3 Hydroxytetradecanoic acid [extracellular space]. R 3 Hydroxy acid transport diffusion C140  extracellularperiplasm, no gene assigned.
- 3 Hydroxy 10 phenyldecanoic acid [periplasm] ⇌ 3 Hydroxy 10 phenyldecanoic acid [extracellular space]. R 3 Hydroxyphenyl acid transport diffusion C100  extracellularperiplasm, no gene assigned.
- 3 Hydroxy 5 phenylpentanoic acic [periplasm] ⇌ 3 Hydroxy 5 phenylpentanoic acic [extracellular space]. R 3 Hydroxyphenyl acid transport diffusion C50  extracellularperiplasm, no gene assigned.
- 3 Hydroxy 7 phenylheptanoic acid [periplasm] ⇌ 3 Hydroxy 7 phenylheptanoic acid [extracellular space]. R 3 Hydroxyphenyl acid transport diffusion C70  extracellularperiplasm, no gene assigned.
- 3 Hydroxy 8 phenyloctanoic acid [periplasm] ⇌ 3 Hydroxy 8 phenyloctanoic acid [extracellular space]. R 3 Hydroxyphenyl acid transport diffusion C80  extracellularperiplasm, no gene assigned.
- 3 Hydroxy 9 phenylnonanoic acid [periplasm] ⇌ 3 Hydroxy 9 phenylnonanoic acid [extracellular space]. R 3 Hydroxyphenyl acid transport diffusion C90  extracellularperiplasm, no gene assigned.
- H+ [periplasm] + Salmochelin-S4-Fe-III [extracellular space] → H+ [cytosol] + Salmochelin-S4-Fe-III [periplasm]. Salmochelin S4 Fe III transport via ton system extracellular, encoded by k79_8239_2.
- 2 4 6 Trinitrotoluene [extracellular space] → 2 4 6 Trinitrotoluene [periplasm]. Trinitrotoluene transport via diffusion  extracellular to periplasm  irreversible, no gene assigned.
- Toluene [extracellular space] ⇌ Toluene [periplasm]. Toluene  outer membrane porin transport, no gene assigned.
- H+ [periplasm] + Tetracycline [periplasm] → H+ [cytosol] + Tetracycline [extracellular space]. Tetracycline transport via TolC system, encoded by (k79_200_2 and k79_3914_2) or (k79_200_2 and k79_3914_2 and k79_6414_1).
- Uridine [extracellular space] ⇌ Uridine [periplasm]. Uridine transport via diffusion (extracellular to periplasm), no gene assigned.
- Vanillin [extracellular space] ⇌ Vanillin [periplasm]. Vanillin transport via diffusion  extracellular to periplasm, no gene assigned.
- Novobiocin [extracellular space] ⇌ Novobiocin [periplasm]. Novobiocin transport via diffusion (extracellular to periplasm), spontaneous (no gene).
- H+ [periplasm] + Novobiocin [periplasm] → H+ [cytosol] + Novobiocin [extracellular space]. Novobiocin transport via TolC system, encoded by k79_200_2 and k79_3914_2.

Subsystem: Transport, Outer Membrane